One subsystem of pathway_annotated_M_model (cdalldorf/coralme), a genome-scale metabolic model of an organism or community that the file does not name: 136 reactions and 137 genes.
The model file names no subsystems; reactions are grouped by the subsystem or pathway that their identifiers have in BiGG, VMH, KEGG or MetaCyc, so a group may be only a fragment of its pathway.

1. 5-amino-6-(5-phosphoribosylamino)uracil reductase, EC 1.1.1.193, 3.5.4.26
   5-Amino-6-(5'-phosphoribosylamino)uracil + H+ + Nicotinamide adenine dinucleotide phosphate - reduced => 5-Amino-6-(5'-phosphoribitylamino)uracil + Nicotinamide adenine dinucleotide phosphate  (cytosol)
   Genes: G_PA14_11400 [NCTC13359_01352]

2. Pyrimidine phosphatase, EC 3.1.3.104, 3.1.3.-
   5-Amino-6-(5'-phosphoribitylamino)uracil + H2O => 4-(1-D-Ribitylamino)-5-aminouracil + Phosphate  (cytosol)

3. Riboflavin synthase, EC 2.5.1.78, 2.5.1.9
   4-(1-D-Ribitylamino)-5-aminouracil + 3,4-dihydroxy-2-butanone 4-phosphate => 6,7-Dimethyl-8-(1-D-ribityl)lumazine + 2 H2O + Phosphate  (cytosol)
   Genes: G_PA14_11430 [NCTC13359_01356]

4. Riboflavin synthase, EC 2.5.1.9
   2 6,7-Dimethyl-8-(1-D-ribityl)lumazine => 4-(1-D-Ribitylamino)-5-aminouracil + Riboflavin  (cytosol)
   Genes: G_PA14_11410 [NCTC13359_01354]

5. Flavin reductase (NAD), EC 1.5.1.36, 1.5.1.41
   H+ + Nicotinamide adenine dinucleotide - reduced + Riboflavin => Nicotinamide adenine dinucleotide + Reduced riboflavin  (cytosol)
   Genes: G_PA14_10990 [NCTC13359_01315]

6. Riboflavin kinase, EC 2.7.1.26, 2.7.7.2
   ATP + Riboflavin => ADP + FMN + H+  (cytosol)
   Genes: G_PA14_60380 [NCTC13359_05790]

7. FMN adenylyltransferase, EC 2.7.7.2, 2.7.1.26
   ATP + FMN + H+ => Flavin adenine dinucleotide oxidized + Diphosphate  (cytosol)
   Genes: G_PA14_60380 [NCTC13359_05790]

8. FMN reductase, EC 1.5.1.-, 1.5.1.36, 1.5.1.39, 1.5.1.41, 1.5.1.42
   FMN + H+ + Nicotinamide adenine dinucleotide - reduced => Reduced FMN + Nicotinamide adenine dinucleotide  (cytosol)
   Genes: G_PA14_10990 [NCTC13359_01315]

9. FMN reductase, EC 1.5.1.38
   FMN + H+ + Nicotinamide adenine dinucleotide phosphate - reduced => Reduced FMN + Nicotinamide adenine dinucleotide phosphate  (cytosol)
   Genes: G_PA14_19530 [NCTC13359_02021] or G_PA14_34180 [NCTC13359_03429]

10. Aspartate 1-decarboxylase, EC 4.1.1.11, 4.1.1.15
   L-Aspartate + H+ => Beta-Alanine + CO2  (cytosol)
   Genes: G_PA14_62600 [NCTC13359_05996]

11. Pantothenate synthase, EC 6.3.2.1
   Beta-Alanine + ATP + (R)-Pantoate => AMP + H+ + (R)-Pantothenate + Diphosphate  (cytosol)
   Genes: G_PA14_62590 [NCTC13359_05995]

12. Pantothenate kinase, EC 2.7.1.33
   ATP + (R)-Pantothenate => D-4'-Phosphopantothenate + ADP + H+  (cytosol)
   Genes: G_PA14_08630 [NCTC13359_01057]

13. L-aspartate oxidase, EC 1.4.3.16
   L-Aspartate + O2 => Hydrogen peroxide + H+ + Iminoaspartate  (cytosol)
   Genes: G_PA14_54450 [NCTC13359_05264]

14. Quinolinate synthase, EC 2.5.1.72
   Dihydroxyacetone phosphate + Iminoaspartate => 2 H2O + Phosphate + Quinolinate  (cytosol)
   Genes: G_PA14_51330 [NCTC13359_05015]

15. Nicotinate-nucleotide diphosphorylase (carboxylating), EC 2.4.2.19
   2 H+ + 5-Phospho-alpha-D-ribose 1-diphosphate + Quinolinate => CO2 + Nicotinate D-ribonucleotide + Diphosphate  (cytosol)
   Genes: G_PA14_58700 [NCTC13359_05625]

16. Nicotinate-nucleotide dimethylbenzimidazole phosphoribosyltransferase, EC 2.4.2.21
   5,6-Dimethylbenzimidazole + Nicotinate D-ribonucleotide => N1-(5-Phospho-alpha-D-ribosyl)-5,6-dimethylbenzimidazole + H+ + Nicotinate  (cytosol)
   Genes: G_PA14_47670 [NCTC13359_04705]

17. Alpha-ribazole 5-phosphate phosphatase, EC 3.1.3.73
   N1-(5-Phospho-alpha-D-ribosyl)-5,6-dimethylbenzimidazole + H2O => Phosphate + N1-(alpha-D-ribosyl)-5,6-dimethylbenzimidazole  (cytosol)
   Genes: G_PA14_47660 [NCTC13359_04704]

18. Adenosylcobalamin 5'-phosphate synthase, EC 2.7.8.26
   Adenosine-GDP-cobinamide + N1-(alpha-D-ribosyl)-5,6-dimethylbenzimidazole => Adenosylcobalamin + GMP + H+  (cytosol)
   Genes: G_PA14_47650 [NCTC13359_04703]

19. Nicotinic acid mononucleotide pyrophosphorylase, EC 6.3.4.21
   ATP + H2O + Nicotinate + 5-Phospho-alpha-D-ribose 1-diphosphate => ADP + Nicotinate D-ribonucleotide + Phosphate + Diphosphate  (cytosol)
   Genes: G_PA14_64960 [NCTC13359_06209] or G_PA14_56900 [NCTC13359_05468]

20. Bis-molybdopterin guanine dinucleotide synthase (single GDP), EC 2.7.7.77
   Bis-molybdenum cofactor + GTP + H+ => Bis-molybdopterin mono-guanine dinucleotide + Diphosphate  (cytosol)
   Genes: G_PA14_24890 [NCTC13359_02506]

21. Bis-molybdopterin guanine dinucleotide synthase, EC 2.7.7.77
   Bis-molybdopterin mono-guanine dinucleotide + GTP + H+ => Bis-molybdopterin guanine dinucleotide + Diphosphate  (cytosol)
   Genes: G_PA14_24890 [NCTC13359_02506]

22. Chorismate pyruvate lyase, EC 4.1.3.40
   Chorismate => 4-Hydroxybenzoate + Pyruvate  (cytosol)
   Genes: G_PA14_70720 [NCTC13359_00145]

23. Hydroxybenzoate octaprenyltransferase, EC 2.5.1.39
   4-Hydroxybenzoate + All-trans-Octaprenyl diphosphate => 3-Octaprenyl-4-hydroxybenzoate + Diphosphate  (cytosol)
   Genes: G_PA14_70730 [NCTC13359_00146]

24. Octaprenyl-hydroxybenzoate decarboxylase, EC 4.1.1.98
   3-Octaprenyl-4-hydroxybenzoate + H+ => 2-Octaprenylphenol + CO2  (cytosol)
   Genes: (G_PA14_69150 [NCTC13359_00021] and G_PA14_11860 [NCTC13359_01390]) or (G_PA14_03130 [NCTC13359_00620] and G_PA14_11860 [NCTC13359_01390])

25. 2-Octaprenylphenol hydroxylase
   2-Octaprenylphenol + 0.5 O2 => 2-Octaprenyl-6-hydroxyphenol  (cytosol)
   Genes: G_PA14_66920 [NCTC13359_06365]

26. 1-deoxy-D-xylulose 5-phosphate synthase, EC 2.2.1.7
   Glyceraldehyde 3-phosphate + H+ + Pyruvate => CO2 + 1-deoxy-D-xylulose 5-phosphate  (cytosol)
   Genes: G_PA14_11550 [NCTC13359_01365]

27. 1-deoxy-D-xylulose reductoisomerase, EC 1.1.1.267
   1-deoxy-D-xylulose 5-phosphate + H+ + Nicotinamide adenine dinucleotide phosphate - reduced => 2-C-methyl-D-erythritol 4-phosphate + Nicotinamide adenine dinucleotide phosphate  (cytosol)
   Genes: G_PA14_17130 [NCTC13359_01832]

28. 2-C-methyl-D-erythritol 4-phosphate cytidylyltransferase, EC 2.7.7.60
   2-C-methyl-D-erythritol 4-phosphate + CTP + H+ => 4-(cytidine 5'-diphospho)-2-C-methyl-D-erythritol + Diphosphate  (cytosol)
   Genes: G_PA14_17340 [NCTC13359_01849]

29. 4-(cytidine 5'-diphospho)-2-C-methyl-D-erythritol kinase, EC 2.7.1.148
   4-(cytidine 5'-diphospho)-2-C-methyl-D-erythritol + ATP => 2-phospho-4-(cytidine 5'-diphospho)-2-C-methyl-D-erythritol + ADP + H+  (cytosol)
   Genes: G_PA14_61750 [NCTC13359_05906]

30. 2-C-methyl-D-erythritol 2,4-cyclodiphosphate synthase, EC 4.6.1.12
   2-phospho-4-(cytidine 5'-diphospho)-2-C-methyl-D-erythritol => 2-C-methyl-D-erythritol 2,4-cyclodiphosphate + CMP  (cytosol)
   Genes: G_PA14_17420 [NCTC13359_01855]

31. 2C-methyl-D-erythritol 2,4 cyclodiphosphate dehydratase, EC 1.17.7.1, 1.17.7.3
   2-C-methyl-D-erythritol 2,4-cyclodiphosphate + Nicotinamide adenine dinucleotide - reduced => 1-hydroxy-2-methyl-2-(E)-butenyl 4-diphosphate + H2O + Nicotinamide adenine dinucleotide  (cytosol)
   Genes: G_PA14_14880 [NCTC13359_01618]

32. 1-hydroxy-2-methyl-2-(E)-butenyl 4-diphosphate reductase (dmpp), EC 1.17.1.2
   1-hydroxy-2-methyl-2-(E)-butenyl 4-diphosphate + H+ + Nicotinamide adenine dinucleotide - reduced => Dimethylallyl diphosphate + H2O + Nicotinamide adenine dinucleotide  (cytosol)
   Genes: G_PA14_60330 [NCTC13359_05786]

33. Dimethylallyltranstransferase, EC 2.5.1.1, 2.5.1.10, 2.5.1.29
   Dimethylallyl diphosphate + Isopentenyl diphosphate => Geranyl diphosphate + Diphosphate  (cytosol)
   Genes: G_PA14_11560 [NCTC13359_01366]

34. Geranyltranstransferase, EC 2.5.1.10, 2.5.1.1, 2.5.1.29
   Geranyl diphosphate + Isopentenyl diphosphate => Farnesyl diphosphate + Diphosphate  (cytosol)
   Genes: G_PA14_11560 [NCTC13359_01366]

35. Heme O synthase, EC 2.5.1.-
   Farnesyl diphosphate + H2O + Protoheme => Heme O + Diphosphate  (cytosol)
   Genes: G_PA14_47150 [NCTC13359_04662] or G_PA14_01380 [NCTC13359_00485]

36. Octaprenyl pyrophosphate synthase, EC 2.5.1.90
   Farnesyl diphosphate + 5 Isopentenyl diphosphate => All-trans-Octaprenyl diphosphate + 5 Diphosphate  (cytosol)
   Genes: G_PA14_60470 [NCTC13359_05798]

37. Undecaprenyl diphosphate synthase, EC 2.5.1.-, 2.5.1.31
   Farnesyl diphosphate + 8 Isopentenyl diphosphate => 8 Diphosphate + Undecaprenyl diphosphate  (cytosol)
   Genes: G_PA14_17110 [NCTC13359_01830]

38. Isopentenyl-diphosphate D-isomerase, EC 5.3.3.2
   Isopentenyl diphosphate <=> Dimethylallyl diphosphate  (cytosol)
   Genes: G_PA14_64010 [NCTC13359_06127]

39. 1-hydroxy-2-methyl-2-(E)-butenyl 4-diphosphate reductase (ipdp), EC 1.17.1.2
   1-hydroxy-2-methyl-2-(E)-butenyl 4-diphosphate + H+ + Nicotinamide adenine dinucleotide - reduced => H2O + Isopentenyl diphosphate + Nicotinamide adenine dinucleotide  (cytosol)
   Genes: G_PA14_60330 [NCTC13359_05786]

40. Pyridoxine 5'-phosphate synthase, EC 1.1.1.262, 2.6.99.2
   1-deoxy-D-xylulose 5-phosphate + Nicotinamide adenine dinucleotide + O-Phospho-4-hydroxy-L-threonine => CO2 + 2 H2O + H+ + Nicotinamide adenine dinucleotide - reduced + Pyridoxine 5'-phosphate + Phosphate  (cytosol)
   Genes: G_PA14_07740 [NCTC13359_00987] and G_PA14_54290 [NCTC13359_05252]

41. Pyridoxine 5'-phosphate oxidase, EC 1.4.3.5
   O2 + Pyridoxine 5'-phosphate => Hydrogen peroxide + Pyridoxal 5'-phosphate  (cytosol)
   Genes: G_PA14_50800 [NCTC13359_04965]

42. Pyridoxal 5-phosphate phosphatase, EC 3.1.3.74, 2.7.1.35
   H2O + Pyridoxal 5'-phosphate => Phosphate + Pyridoxal  (cytosol)
   Genes: G_PA14_72780 [NCTC13359_00312]

43. Pyridoxal kinase, EC 2.7.1.35
   ATP + Pyridoxal => ADP + H+ + Pyridoxal 5'-phosphate  (cytosol)
   Genes: G_PA14_72780 [NCTC13359_00312]

44. Pyridoxine 5-phosphate phosphatase, EC 3.1.3.74, 2.7.1.35
   H2O + Pyridoxine 5'-phosphate => Phosphate + Pyridoxine  (cytosol)
   Genes: G_PA14_72780 [NCTC13359_00312]

45. Cyclic pyranopterin monophosphate synthase, EC 4.1.99.18
   GTP + H2O => Cyclic pyranopterin monophosphate + Diphosphate  (cytosol)
   Genes: G_PA14_13850 [NCTC13359_01547] and G_PA14_13230 [NCTC13359_01493]

46. Molybdopterin synthase, EC 2.8.1.12
   Cyclic pyranopterin monophosphate + Cu2+ + 2 MoaD Protein with thiocarboxylate => 5 H+ + 2 MoaD Protein with carboxylate + Molybdopterin  (cytosol)
   Genes: G_PA14_13240 [NCTC13359_01494] and G_PA14_13250 [NCTC13359_01495]

47. Molybdopterin synthase sulfurylase
   ATP + H+ + MoaD Protein with carboxylate => MoaD Protein with bound AMP + Diphosphate  (cytosol)
   Genes: G_PA14_61670 [NCTC13359_05900]

48. MoaD sulfuration (nadh, assumed), EC 2.8.1.7
   IscS with bound sulfur + MoaD Protein with bound AMP + Nicotinamide adenine dinucleotide - reduced => AMP + IscS sulfur acceptor protein + MoaD Protein with thiocarboxylate + Nicotinamide adenine dinucleotide  (cytosol)
   Genes: (G_PA14_14730 [NCTC13359_01607] or G_PA14_37830 [NCTC13359_03807]) and G_PA14_13240 [NCTC13359_01494]

49. ISC Cysteine desulfuration, EC 2.8.1.7
   L-Cysteine + IscS sulfur acceptor protein => L-Alanine + IscS with bound sulfur  (cytosol)
   Genes: G_PA14_14730 [NCTC13359_01607] or G_PA14_37830 [NCTC13359_03807]

50. 8-amino-7-oxononanoate synthase, EC 2.3.1.47
   L-Alanine + H+ + Pimeloyl-CoA <=> 8-Amino-7-oxononanoate + CO2 + Coenzyme A  (cytosol)
   Genes: G_PA14_06510 [NCTC13359_00887]

51. Adenosylmethionine-8-amino-7-oxononanoate transaminase, EC 2.6.1.62
   8-Amino-7-oxononanoate + S-Adenosyl-L-methionine <=> S-Adenosyl-4-methylthio-2-oxobutanoate + 7,8-Diaminononanoate  (cytosol)
   Genes: G_PA14_05460 [NCTC13359_00803]

52. Dethiobiotin synthase, EC 6.3.3.3
   ATP + CO2 + 7,8-Diaminononanoate => ADP + Dethiobiotin + 3 H+ + Phosphate  (cytosol)
   Genes: G_PA14_06570 [NCTC13359_00890]

53. Biotin synthase, EC 2.8.1.6
   [2Fe-2S] iron-sulfur cluster + S-Adenosyl-L-methionine + Dethiobiotin => [2Fe-1S] desulfurated iron-sulfur cluster + Biotin + 5'-Deoxyadenosine + H+ + L-Methionine  (cytosol)
   Genes: G_PA14_06500 [NCTC13359_00886]

54. ISC [2Fe-2S] regeneration, EC 2.8.1.7
   [2Fe-1S] desulfurated iron-sulfur cluster + IscS with bound sulfur + IscU scaffold protein => 4 H+ + IscS sulfur acceptor protein + IscU with bound [2Fe-2S] cluster  (cytosol)
   Genes: (G_PA14_14730 [NCTC13359_01607] or G_PA14_37830 [NCTC13359_03807]) and G_PA14_14740 [NCTC13359_01608]

55. ISC [2Fe-2S] Transfer
   4 H+ + IscU with bound [2Fe-2S] cluster => [2Fe-2S] iron-sulfur cluster + IscU scaffold protein  (cytosol)
   Genes: G_PA14_14750 [NCTC13359_01609] and G_PA14_14740 [NCTC13359_01608]

56. ISC [2Fe-2S] Synthesis II, EC 2.8.1.7
   Flavin adenine dinucleotide reduced + 2 Fe2+ + 2 IscS with bound sulfur + IscU with bound [2Fe-2S] cluster => Flavin adenine dinucleotide oxidized + 6 H+ + 2 IscS sulfur acceptor protein + IscU with two bound [2Fe-2S] clusters  (cytosol)
   Genes: G_PA14_14730 [NCTC13359_01607] and G_PA14_14740 [NCTC13359_01608]

57. 5'-deoxyadenosine nuclosidase
   5'-Deoxyadenosine + H2O => 5'-deoxyribose + Adenine  (cytosol)

58. Molybdopterin adenylyltransferase, EC 2.7.7.75
   ATP + H+ + Molybdopterin => Adenylated molybdopterin + Diphosphate  (cytosol)
   Genes: G_PA14_24900 [NCTC13359_02507]

59. 3,4-Dihydroxy-2-butanone-4-phosphate synthase, EC 4.1.99.12, 3.5.4.25
   D-Ribulose 5-phosphate => 3,4-dihydroxy-2-butanone 4-phosphate + Formate + H+  (cytosol)
   Genes: G_PA14_11420 [NCTC13359_01355]

60. Erythrose 4-phosphate dehydrogenase, EC 1.2.1.72
   D-Erythrose 4-phosphate + H2O + Nicotinamide adenine dinucleotide <=> 4-Phospho-D-erythronate + 2 H+ + Nicotinamide adenine dinucleotide - reduced  (cytosol)
   Genes: G_PA14_07170 [NCTC13359_00940]

61. Erythronate 4-phosphate (4per) dehydrogenase, EC 1.1.1.290
   4-Phospho-D-erythronate + Nicotinamide adenine dinucleotide <=> H+ + Nicotinamide adenine dinucleotide - reduced + 2-Oxo-3-hydroxy-4-phosphobutanoate  (cytosol)
   Genes: G_PA14_46470 [NCTC13359_04609]

62. O-Phospho-4-hydroxy-L-threonine:2-oxoglutarate aminotransferase, EC 2.6.1.52
   L-Glutamate + 2-Oxo-3-hydroxy-4-phosphobutanoate <=> 2-Oxoglutarate + O-Phospho-4-hydroxy-L-threonine  (cytosol)
   Genes: G_PA14_23270 [NCTC13359_02318]

63. 4-Hydroxy-L-threonine synthase, EC 4.2.3.-, 4.2.3.1
   H2O + O-Phospho-4-hydroxy-L-threonine => 4-Hydroxy-L-threonine + Phosphate  (cytosol)
   Genes: G_PA14_16090 [NCTC13359_01692]

64. GDP diphosphokinase, EC 2.7.6.5
   ATP + GDP => AMP + H+ + Guanosine 3',5'-bis(diphosphate)  (cytosol)
   Genes: G_PA14_70470 [NCTC13359_00126]

65. Guanosine-3',5'-bis(diphosphate) 3'-diphosphatase, EC 3.1.7.2, 2.7.6.5
   H2O + Guanosine 3',5'-bis(diphosphate) => GDP + Diphosphate  (cytosol)
   Genes: G_PA14_05600 [NCTC13359_00814] or G_PA14_70470 [NCTC13359_00126]

66. Glutathione oxidoreductase, EC 1.8.1.7
   Oxidized glutathione + H+ + Nicotinamide adenine dinucleotide phosphate - reduced <=> 2 Reduced glutathione + Nicotinamide adenine dinucleotide phosphate  (cytosol)
   Genes: G_PA14_38330 [NCTC13359_03843]

67. Formaldehyde glutathione ligase (spontaneous), EC 4.4.1.22
   Formaldehyde + Reduced glutathione <=> Hydroxymethylglutathione  (cytosol)
   Genes: PA_s0001

68. Formaldehyde dehydrogenase, EC 1.1.1.-, 1.1.1.284, 1.1.1.1
   Hydroxymethylglutathione + Nicotinamide adenine dinucleotide <=> S-Formylglutathione + H+ + Nicotinamide adenine dinucleotide - reduced  (cytosol)
   Genes: G_PA14_17400 [NCTC13359_01853]

69. S-Formylglutathione hydralase, EC 3.1.2.12
   S-Formylglutathione + H2O => Formate + Reduced glutathione + H+  (cytosol)
   Genes: G_PA14_17410 [NCTC13359_01854]

70. Glutathione hydralase (periplasmic), EC 3.4.19.-, 3.4.19.13, 2.3.2.2
   Reduced glutathione + H2O => Cys-Gly + L-Glutamate  (periplasm)
   Genes: G_PA14_46960 [NCTC13359_04643]

71. GTP cyclohydrolase I, EC 3.5.4.16
   GTP + H2O => 2-Amino-4-hydroxy-6-(erythro-1,2,3-trihydroxypropyl)dihydropteridine triphosphate + Formate + H+  (cytosol)
   Genes: G_PA14_19630 [NCTC13359_02030] or G_PA14_42850 [NCTC13359_04309] or G_PA14_73050 [NCTC13359_00336]

72. 6-carboxy-5,6,7,8-tetrahydropterin synthase, EC 4.1.2.50, 4.2.3.12
   2-Amino-4-hydroxy-6-(erythro-1,2,3-trihydroxypropyl)dihydropteridine triphosphate + H2O => Acetaldehyde + 6-carboxy-5,6,7,8-tetrahydropterin + H+ + Inorganic triphosphate  (cytosol)
   Genes: G_PA14_29600 [NCTC13359_02926]

73. 7-deaza-7-carboxyguanine synthase, EC 4.3.99.3
   6-carboxy-5,6,7,8-tetrahydropterin + H+ => 7-deaza-7-carboxyguanine + Ammonium  (cytosol)
   Genes: G_PA14_51680 [NCTC13359_05034]

74. 7-cyano-7-carbaguanine synthase, EC 6.3.4.20
   ATP + 7-deaza-7-carboxyguanine + Ammonium => ADP + H2O + H+ + Phosphate + 7-cyano-7-carbaguanine  (cytosol)
   Genes: G_PA14_51670 [NCTC13359_05033]

75. 7-cyano-7-deazaguanine reductase, EC 1.7.1.13
   3 H+ + 2 Nicotinamide adenine dinucleotide phosphate - reduced + 7-cyano-7-carbaguanine => 2 Nicotinamide adenine dinucleotide phosphate + 7-aminomethyl-7-deazaguanine  (cytosol)
   Genes: G_PA14_27850 [NCTC13359_02759]

76. Cobinamide adenyltransferase, EC 2.5.1.17
   ATP + Cobinamide + H+ <=> Adenosyl cobinamide + Inorganic triphosphate  (cytosol)
   Genes: G_PA14_47790 [NCTC13359_04711]

77. GTP diphosphokinase, EC 2.7.6.5
   ATP + GTP => AMP + Guanosine 3'-diphosphate 5'-triphosphate + H+  (cytosol)
   Genes: G_PA14_52180 [NCTC13359_05077]

78. Guanosine-5'-triphosphate,3'-diphosphate diphosphatase, EC 3.6.1.11, 3.6.1.40
   Guanosine 3'-diphosphate 5'-triphosphate + H2O => H+ + Phosphate + Guanosine 3',5'-bis(diphosphate)  (cytosol)
   Genes: G_PA14_69220 [NCTC13359_00026]

79. Hydroxymethylpyrimidine kinase (ATP), EC 2.7.1.49, 2.7.4.7
   4-Amino-5-hydroxymethyl-2-methylpyrimidine + ATP => 4-Amino-2-methyl-5-phosphomethylpyrimidine + ADP + H+  (cytosol)
   Genes: G_PA14_12410 [NCTC13359_01433]

80. Phosphomethylpyrimidine kinase, EC 2.7.4.7, 2.7.1.49
   4-Amino-2-methyl-5-phosphomethylpyrimidine + ATP => 2-Methyl-4-amino-5-hydroxymethylpyrimidine diphosphate + ADP  (cytosol)
   Genes: G_PA14_12410 [NCTC13359_01433]

81. 2-Methyl-4-amino-5-hydroxymethylpyrimidine diphosphatase
   2-Methyl-4-amino-5-hydroxymethylpyrimidine diphosphate + H2O => 4-Amino-2-methyl-5-phosphomethylpyrimidine + H+ + Phosphate  (cytosol)
   Genes: G_PA14_30160 [NCTC13359_02968]

82. Isochorismate synthase, EC 5.4.4.2
   Chorismate <=> Isochorismate  (cytosol)
   Genes: G_PA14_09210 [NCTC13359_01110]

83. Isochorismatase, EC 3.3.2.1
   H2O + Isochorismate => 2,3-Dihydro-2,3-dihydroxybenzoate + Pyruvate  (cytosol)
   Genes: G_PA14_09450 [NCTC13359_04058] or G_PA14_09450 [NCTC13359_04058]

84. 3-methyl-2-oxobutanoate hydroxymethyltransferase, EC 2.1.2.11
   3-Methyl-2-oxobutanoate + H2O + 5,10-Methylenetetrahydrofolate => 2-Dehydropantoate + 5,6,7,8-Tetrahydrofolate  (cytosol)
   Genes: G_PA14_43830 [NCTC13359_04388] or G_PA14_62580 [NCTC13359_05994]

85. 2-dehydropantoate 2-reductase, EC 1.1.1.169
   2-Dehydropantoate + H+ + Nicotinamide adenine dinucleotide phosphate - reduced => Nicotinamide adenine dinucleotide phosphate + (R)-Pantoate  (cytosol)
   Genes: G_PA14_41900 [NCTC13359_04229] or G_PA14_57160 [NCTC13359_05492]

86. Dihydrofolate reductase, EC 1.5.1.3
   7,8-Dihydrofolate + H+ + Nicotinamide adenine dinucleotide phosphate - reduced <=> Nicotinamide adenine dinucleotide phosphate + 5,6,7,8-Tetrahydrofolate  (cytosol)
   Genes: G_PA14_04580 [NCTC13359_00728]

87. NAD diphosphatase, EC 3.6.1.22, 3.6.1.9
   H2O + Nicotinamide adenine dinucleotide => AMP + 2 H+ + NMN  (cytosol)
   Genes: G_PA14_40950 [NCTC13359_04144]

88. NMNATr, EC 2.7.7.18
   ATP + H+ + NMN <=> Nicotinamide adenine dinucleotide + Diphosphate  (cytosol)
   Genes: G_PA14_12020 [NCTC13359_01403]

89. Nicotinamide-nucleotide amidase, EC 3.5.1.42
   H2O + NMN => Ammonium + Nicotinate D-ribonucleotide  (cytosol)
   Genes: G_PA14_17520 [NCTC13359_01865] or G_PA14_36880 [NCTC13359_03721]

90. NAD kinase, EC 2.7.1.23
   ATP + Nicotinamide adenine dinucleotide => ADP + H+ + Nicotinamide adenine dinucleotide phosphate  (cytosol)
   Genes: G_PA14_24220 [NCTC13359_02401]

91. Phosphopantothenoylcysteine decarboxylase, EC 4.1.1.36, 6.3.2.5
   N-((R)-4-Phosphopantothenoyl)-L-cysteine + H+ => CO2 + Pantetheine 4'-phosphate  (cytosol)
   Genes: G_PA14_70240 [NCTC13359_00108]

92. Pantetheine-phosphate adenylyltransferase, EC 2.7.7.3
   ATP + H+ + Pantetheine 4'-phosphate => Dephospho-CoA + Diphosphate  (cytosol)
   Genes: G_PA14_04760 [NCTC13359_00742]

93. Dephospho-CoA kinase, EC 2.7.1.24
   ATP + Dephospho-CoA => ADP + Coenzyme A + H+  (cytosol)
   Genes: G_PA14_58780 [NCTC13359_05632]

94. Pyridoxamine 5'-phosphate oxidase, EC 1.4.3.5
   H2O + O2 + Pyridoxamine 5'-phosphate => Hydrogen peroxide + Ammonium + Pyridoxal 5'-phosphate  (cytosol)
   Genes: G_PA14_50800 [NCTC13359_04965]

95. 4-amino-4-deoxychorismate synthase, EC 2.6.1.85, 4.1.3.27
   Chorismate + L-Glutamine => 4-amino-4-deoxychorismate + L-Glutamate  (cytosol)
   Genes: G_PA14_41820 [NCTC13359_04223] or G_PA14_51350 [NCTC13359_05017]

96. 4-aminobenzoate synthase, EC 4.1.3.38
   4-amino-4-deoxychorismate => 4-Aminobenzoate + H+ + Pyruvate  (cytosol)
   Genes: G_PA14_25710 [NCTC13359_02577]

97. Dihydrofolate synthase, EC 6.3.2.12, 6.3.2.17
   ATP + Dihydropteroate + L-Glutamate => ADP + 7,8-Dihydrofolate + H+ + Phosphate  (cytosol)
   Genes: G_PA14_23880 [NCTC13359_02374]

98. Gamma-glutamylcysteine synthetase, EC 6.3.2.2
   ATP + L-Cysteine + L-Glutamate => ADP + Gamma-L-Glutamyl-L-cysteine + H+ + Phosphate  (cytosol)
   Genes: G_PA14_68730 [NCTC13359_06518]

99. Glutathione synthetase, EC 6.3.2.3
   ATP + Gamma-L-Glutamyl-L-cysteine + Glycine => ADP + Reduced glutathione + H+ + Phosphate  (cytosol)
   Genes: G_PA14_05310 [NCTC13359_00788]

100. Glutamyl-tRNA synthetase, EC 6.1.1.-, 6.1.1.17, 6.1.1.24
   ATP + L-Glutamate + TRNA (Glu) => AMP + L-Glutamyl-tRNA(Glu) + Diphosphate  (cytosol)
   Genes: G_PA14_23560 [NCTC13359_02346]

101. Glutamyl-tRNA reductase, EC 1.2.1.70
   L-Glutamyl-tRNA(Glu) + H+ + Nicotinamide adenine dinucleotide phosphate - reduced => L-Glutamate 1-semialdehyde + Nicotinamide adenine dinucleotide phosphate + TRNA (Glu)  (cytosol)
   Genes: G_PA14_61710 [NCTC13359_05903]

102. Glutamate-1-semialdehyde aminotransferase, EC 5.4.3.8
   L-Glutamate 1-semialdehyde <=> 5-Amino-4-oxopentanoate  (cytosol)
   Genes: G_PA14_11030 [NCTC13359_01319] or G_PA14_12390 [NCTC13359_01431] or G_PA14_72870 [NCTC13359_00319]

103. Porphobilinogen synthase, EC 4.2.1.24
   2 5-Amino-4-oxopentanoate => 2 H2O + H+ + Porphobilinogen  (cytosol)
   Genes: G_PA14_69240 [NCTC13359_00029]

104. Hydroxymethylbilane synthase, EC 2.5.1.61, 4.3.1.8
   H2O + 4 Porphobilinogen => Hydroxymethylbilane + 4 Ammonium  (cytosol)
   Genes: G_PA14_69450 [NCTC13359_00046]

105. Uroporphyrinogen-III synthase, EC 4.2.1.75
   Hydroxymethylbilane => H2O + Uroporphyrinogen III  (cytosol)
   Genes: G_PA14_69440 [NCTC13359_00045]

106. Uroporphyrinogen methyltransferase, EC 2.1.1.107, 1.3.1.76, 4.99.1.4
   2 S-Adenosyl-L-methionine + Uroporphyrinogen III => 2 S-Adenosyl-L-homocysteine + Dihydrosirohydrochlorin + H+  (cytosol)
   Genes: G_PA14_06660 [NCTC13359_00896] or G_PA14_30340 [NCTC13359_02982] or G_PA14_41563 [NCTC13359_04202] or G_PA14_69430 [NCTC13359_00044]

107. Sirohydrochlorin dehydrogenase (NAD), EC 1.3.1.76, 2.1.1.107, 4.99.1.4
   Dihydrosirohydrochlorin + Nicotinamide adenine dinucleotide => H+ + Nicotinamide adenine dinucleotide - reduced + Sirohydrochlorin  (cytosol)
   Genes: G_PA14_30340 [NCTC13359_02982]

108. Sirohydrochlorin ferrochelatase, EC 4.99.1.4, 1.3.1.76, 2.1.1.107
   Fe2+ + Sirohydrochlorin => 3 H+ + Siroheme  (cytosol)
   Genes: G_PA14_30340 [NCTC13359_02982]

109. Uroporphyrinogen decarboxylase (uroporphyrinogen III), EC 4.1.1.37
   4 H+ + Uroporphyrinogen III => 4 CO2 + Coproporphyrinogen III  (cytosol)
   Genes: G_PA14_66550 [NCTC13359_06332]

110. Coproporphyrinogen oxidase (O2 required), EC 1.3.3.3
   Coproporphyrinogen III + 2 H+ + O2 => 2 CO2 + 2 H2O + Protoporphyrinogen IX  (cytosol)
   Genes: G_PA14_00280 [NCTC13359_00391]

111. Protoporphyrinogen oxidase (aerobic), EC 1.3.3.4
   1.5 O2 + Protoporphyrinogen IX => 3 H2O + Protoporphyrin  (cytosol)
   Genes: G_PA14_69420 [NCTC13359_00043]

112. Ferrochelatase, EC 4.99.1.1
   Fe2+ + Protoporphyrin => 2 H+ + Protoheme  (cytosol)
   Genes: G_PA14_61580 [NCTC13359_05892]

113. Oxygen Independent coproporphyrinogen-III oxidase, EC 1.3.98.3, 1.3.99.22
   2 S-Adenosyl-L-methionine + Coproporphyrinogen III => 2 CO2 + 2 5'-Deoxyadenosine + 2 L-Methionine + Protoporphyrinogen IX  (cytosol)
   Genes: G_PA14_44470 [NCTC13359_04444]

114. 2-octaprenyl-6-methoxyphenol hydroxylase, EC 1.14.13.-
   2-Octaprenyl-6-methoxyphenol + 0.5 O2 => 2-Octaprenyl-6-methoxy-1,4-benzoquinol  (cytosol)
   Genes: G_PA14_68980 [NCTC13359_00005]

115. 2-Octaprenyl-6-methoxy-benzoquinol methylase, EC 2.1.1.201, 2.1.1.163
   2-Octaprenyl-6-methoxy-1,4-benzoquinol + S-Adenosyl-L-methionine => 2-Octaprenyl-3-methyl-6-methoxy- 1,4-benzoquinol + S-Adenosyl-L-homocysteine + H+  (cytosol)
   Genes: G_PA14_66900 [NCTC13359_06363]

116. 2-Octaprenyl-3-methyl-6-methoxy-1,4-benzoquinol hydroxylase, EC 1.14.13.-
   2-Octaprenyl-3-methyl-6-methoxy- 1,4-benzoquinol + 0.5 O2 => 2-Octaprenyl-3-methyl-5-hydroxy-6-methoxy-1,4-benzoquinol  (cytosol)
   Genes: G_PA14_08400 [NCTC13359_01037] or G_PA14_68955 [NCTC13359_00003]

117. 3-Dimethylubiquinonol 3-methyltransferase, EC 2.1.1.64, 2.1.1.222
   2-Octaprenyl-3-methyl-5-hydroxy-6-methoxy-1,4-benzoquinol + S-Adenosyl-L-methionine => S-Adenosyl-L-homocysteine + H+ + Ubiquinol-8  (cytosol)
   Genes: G_PA14_23220 [NCTC13359_02313]

118. Adenosylcobyric acid synthase (glutamine-hydrolysing), EC 6.3.5.10
   Adenosyl cobyrinate diamide + 4 ATP + 4 L-Glutamine + 4 H2O => Adenosylcobyric acid + 4 ADP + 4 L-Glutamate + 4 H+ + 4 Phosphate  (cytosol)
   Genes: G_PA14_47690 [NCTC13359_04706]

119. ISC [4Fe-4S] Transfer
   4 H+ + IscU with bound [4Fe-4S] cluster => [4Fe-4S] iron-sulfur cluster + IscU scaffold protein  (cytosol)
   Genes: G_PA14_14750 [NCTC13359_01609] and G_PA14_14740 [NCTC13359_01608]

120. Lipoate synthase, EC 2.8.1.8
   [4Fe-4S] iron-sulfur cluster + 2 S-Adenosyl-L-methionine + H+ + Nicotinamide adenine dinucleotide + Octanoate (protein bound) => [2Fe-2S] iron-sulfur cluster + 2 5'-Deoxyadenosine + 2 Fe2+ + Lipoate (protein bound) + 2 L-Methionine + Nicotinamide adenine dinucleotide - reduced  (cytosol)
   Genes: G_PA14_12130 [NCTC13359_01413]

121. SUF Cysteine desulfuration, EC 2.8.1.7, 4.4.1.-, 4.4.1.16
   L-Cysteine + SufSE sulfur acceptor complex => L-Alanine + SufSE with bound sulfur  (cytosol)
   Genes: G_PA14_16930 [NCTC13359_01761] and G_PA14_16920 [NCTC13359_01760]

122. 4-amino-2-methyl-5-phosphomethylpyrimidine synthetase, EC 4.1.99.17
   5-amino-1-(5-phospho-D-ribosyl)imidazole + H2O + Nicotinamide adenine dinucleotide => 4-Amino-2-methyl-5-phosphomethylpyrimidine + 2 Formate + 3 H+ + Nicotinamide adenine dinucleotide - reduced  (cytosol)
   Genes: G_PA14_65740 [NCTC13359_06267]

123. Lipoyl(octanoyl) transferase, EC 2.3.1.181
   H+ + Octanoyl-ACP (n-C8:0ACP) => Acyl carrier protein + Octanoate (protein bound)  (cytosol)
   Genes: G_PA14_12120 [NCTC13359_01412]

124. FAD reductase, EC 1.5.1.36, 1.5.1.37, 1.5.1.45
   Flavin adenine dinucleotide oxidized + H+ + Nicotinamide adenine dinucleotide - reduced => Flavin adenine dinucleotide reduced + Nicotinamide adenine dinucleotide  (cytosol)
   Genes: G_PA14_10990 [NCTC13359_01315]

125. NAD nucleosidase, EC 3.2.2.5, 3.2.2.6, 3.5.1.-
   H2O + Nicotinamide adenine dinucleotide => ADPribose + H+ + Nicotinamide  (cytosol)
   Genes: G_PA14_48810 [NCTC13359_04800] or G_PA14_49820 [NCTC13359_04876]

126. Nicotinamidase, EC 3.5.1.19, 3.5.1.-
   H2O + Nicotinamide => Nicotinate + Ammonium  (cytosol)
   Genes: G_PA14_64950 [NCTC13359_06208]

127. Dihydroneopterin epimerase, EC 4.1.2.25
   Dihydroneopterin <=> Dihydromonapterin  (cytosol)
   Genes: G_PA14_07590 [NCTC13359_00976]

128. Dihydromonapterin reductase, EC 1.5.1.-, 1.5.1.3
   Dihydromonapterin + H+ + Nicotinamide adenine dinucleotide phosphate - reduced => Nicotinamide adenine dinucleotide phosphate + Tetrahydromonapterin  (cytosol)
   Genes: G_PA14_19640 [NCTC13359_02031]

129. L-aspartate oxidase, EC 1.4.3.16
   L-Aspartate + Ubiquinone-8 => H+ + Iminoaspartate + Ubiquinol-8  (cytosol)
   Genes: G_PA14_54450 [NCTC13359_05264]

130. L-aspartate oxidase, EC 1.5.99.-, 1.4.3.16
   L-Aspartate + Fumarate => H+ + Iminoaspartate + Succinate  (cytosol)
   Genes: G_PA14_54450 [NCTC13359_05264]

131. 2,3-dihydroxybenzoylserine hydrolase
   2,3-dihydroxybenzoylserine + H2O => 2,3-Dihydroxybenzoate + L-Serine  (cytosol)

132. 2,3-dihydroxybenzoate adenylate synthase, EC 2.7.7.58
   2,3-Dihydroxybenzoate + ATP + H+ => (2,3-Dihydroxybenzoyl)adenylate + Diphosphate  (cytosol)

133. L-aspartate oxidase, EC 1.4.3.16
   L-Aspartate + Ubiquinone-9 => H+ + Iminoaspartate + Ubiquinol-9  (cytosol)
   Genes: G_PA14_54450 [NCTC13359_05264]

134. Acyl-carrier protein synthase, EC 2.7.8.7
   Apoprotein + Coenzyme A => Acyl carrier protein + H+ + Adenosine 3',5'-bisphosphate  (cytosol)
   Genes: G_PA14_49340 [NCTC13359_04835]

135. Thiamin pyrophosphatase, EC 3.6.1.-, 3.6.1.15
   H2O + Thiamine diphosphate => H+ + Phosphate + Thiamin monophosphate  (cytosol)
   Genes: G_PA14_65420 [NCTC13359_06245]

136. Thiamine-phosphate kinase, EC 2.7.4.16
   ATP + Thiamin monophosphate => ADP + Thiamine diphosphate  (cytosol)
   Genes: G_PA14_11460 [NCTC13359_01358]

Subsystem: Cofactor and Prosthetic Group Biosynthesis